NCI_H226 (SysBioChalmers/EnzymeConstrained_humanModels): Prostaglandin biosynthesis
Organism: Homo sapiens
20 reactions and 18 genes.

1. HMR_1308, EC 5.3.99.4
   prostaglandin H2 → prostaglandin I2  (endoplasmic reticulum)
   Genes: PTGIS
   Evidence: PMID 15115769

2. HMR 1321, EC 4.2.1.-
   H2O + prostaglandin A2 ⇌ prostaglandin E2  (cytosol)
   Genes: RPP14 or SCARF2
   Evidence: PMID 10200320, 234423

3. HMR_1347, EC 3.5.1.99
   2-arachidonoylglycerol + H2O ⇌ arachidonate + glycerol + H+  (cytosol)
   Genes: FAAH
   Evidence: PMID 12023533, 11585048

4. HMR_1346, EC 3.5.1.99
   arachidonate + ethanolamine → anandamide + H2O  (cytosol)
   Genes: FAAH
   Evidence: PMID 11585048, 12023533, 12060782

5. HMR_1370, EC 2.5.1.18
   GSH + prostaglandin A2 ⇌ S-(PGA2)-glutathione  (cytosol)
   Genes: GSTP1 or GSTZ1 or GSTM3 or MGST3 or PTGES or GSTO1 or GSTM4 or GSTK1
   Evidence: PMID 9755286

6. HMR_1375
   15-deoxy-prostaglandin J2 + H2O ⇌ prostaglandin J2  (cytosol)
   Evidence: PMID 10200320, 8521498, 11786541

7. HMR 1332
   H2O + prostaglandin J2 ⇌ prostaglandin D2  (cytosol)
   Evidence: PMID 9755286, 10200320, 11786541, 8521498

8. (5Z, 13E)- (15S)-9Alpha, 11Alpha, 15-Trihydroxyprosta-5, 13-Dienoate:NADP+ 11-Oxidoreductase, EC 1.1.1.188
   H+ + NADPH + prostaglandin D2 ⇌ NADP+ + prostaglandin F2alpha  (cytosol)
   Genes: AKR1C3

9. HMR 1325, EC 1.1.1.188
   NAD+ + prostaglandin F2alpha → H+ + NADH + prostaglandin H2  (cytosol)
   Genes: AKR1C3

10. HMR_1312, EC 5.3.99.3
   prostaglandin H2 → prostaglandin E2  (cytosol)
   Genes: PTGES3 or PTGES2 or PTGES
   Evidence: PMID 10922363

11. HMR_1326, EC 1.1.1.188
   NADP+ + prostaglandin F2alpha → H+ + NADPH + prostaglandin H2  (cytosol)
   Genes: AKR1C3
   Evidence: PMID 12543809, 7948008

12. HMR_1327, EC 1.1.1.184, 1.1.1.189
   NADP+ + prostaglandin F2alpha → H+ + NADPH + prostaglandin E2  (cytosol)
   Genes: DHRS4 or CBR1 or CBR3 or AKR1C3

13. HMR_1367, EC 1.1.1.188, 2.5.1.18
   GSH + prostaglandin J2 ⇌ S-(PGJ2)-glutathione  (cytosol)
   Genes: GSTP1 or GSTZ1 or GSTM3 or MGST3 or PTGES or GSTO1 or GSTM4 or AKR1C3 or GSTK1
   Evidence: PMID 9755286

14. HMR_1379, EC 2.5.1.18
   delta-12-prostaglandin J2 + GSH ⇌ S-(9-deoxy-delta9,12-PGD2)-glutathione  (cytosol)
   Genes: GSTP1 or GSTZ1 or GSTM3 or MGST3 or PTGES or GSTO1 or GSTM4 or GSTK1
   Evidence: PMID 9755286

15. HMR_1382, EC 1.1.1.188
   H+ + NADPH + S-(9-deoxy-delta9,12-PGD2)-glutathione ⇌ NADP+ + S-(11-OH-9-deoxy-delta9,12-PGD2)-glutathione  (cytosol)
   Genes: AKR1C3
   Evidence: PMID 9755286

16. HMR_1384, EC 2.5.1.18
   9-deoxy-delta12-PGD2 + GSH ⇌ S-(9-deoxy-delta12-PGD2)-glutathione  (cytosol)
   Genes: GSTP1 or GSTZ1 or GSTM3 or MGST3 or PTGES or GSTO1 or GSTM4 or GSTK1
   Evidence: PMID 9755286

17. HMR_1387, EC 1.1.1.188
   H+ + NADPH + S-(9-deoxy-delta12-PGD2)-glutathione ⇌ NADP+ + S-(11-hydroxy-9-deoxy-delta12-PGD2)-glutathione  (cytosol)
   Genes: AKR1C3
   Evidence: PMID 9755286

18. HMR_1395, EC 4.2.1.-
   H2O + prostaglandin A1 ⇌ prostaglandin E1  (cytosol)
   Genes: RPP14 or SCARF2
   Evidence: PMID 234423

19. HMR_1394, EC 5.3.99.3
   prostaglandin E1 ⇌ prostaglandin H1  (cytosol)
   Genes: PTGES3 or PTGES2 or PTGES
   Evidence: PMID 9732298, 9115911

20. HMR_1398, EC 2.5.1.18
   GSH + prostaglandin A1 ⇌ S-(PGA1)-glutathione  (cytosol)
   Genes: GSTP1 or GSTZ1 or GSTM3 or MGST3 or PTGES or GSTO1 or GSTM4 or GSTK1
   Evidence: PMID 9755286

Genes: PTGIS, PTGES3, PTGES2, PTGES, RPP14, SCARF2, AKR1C3, DHRS4, CBR1, CBR3, FAAH, GSTP1, GSTZ1, GSTM3, MGST3, GSTO1, GSTM4, GSTK1